AGORA2 Bifidobacterium pseudocatenulatum DSM 20438: Peptide metabolism
Organism: Bifidobacterium pseudocatenulatum DSM 20438
18 reactions and 3 genes.

- L-alanyl-L-aspartate + H2O ⇌ L-alanine + L-aspartate in the cytosol. Hydrolysis of L-alanyl-L-aspartate (EC 3.4.11.23), encoded by 547043.6.peg.131 or 547043.6.peg.718 or 547043.6.peg.718 or 547043.6.peg.952.
- L-alanyl-L-glutamine + H2O ⇌ L-alanine + L-glutamine in the cytosol. Hydrolysis of L-alanyl-L-glutamine (EC 3.4.11.23), encoded by 547043.6.peg.131 or 547043.6.peg.718 or 547043.6.peg.718 or 547043.6.peg.952.
- L-alanyl-L-glutamate + H2O ⇌ L-alanine + L-glutamate in the cytosol. Hydrolysis of L-alanyl-L-glutamate (EC 3.4.11.23), encoded by 547043.6.peg.131 or 547043.6.peg.718 or 547043.6.peg.718 or 547043.6.peg.952.
- L-alanylglycine + H2O ⇌ L-alanine + Glycine in the cytosol. Hydrolysis of L-alanylglycine (EC 3.4.11.23), encoded by 547043.6.peg.131 or 547043.6.peg.718 or 547043.6.peg.718 or 547043.6.peg.952.
- L-alanyl-L-histidine + H2O ⇌ L-alanine + L-histidine in the cytosol. Hydrolysis of L-alanyl-L-histidine (EC 3.4.11.23), encoded by 547043.6.peg.131 or 547043.6.peg.718 or 547043.6.peg.718 or 547043.6.peg.952.
- L-alanyl-L-leucine + H2O ⇌ L-alanine + L-leucine in the cytosol. Hydrolysis of L-alanyl-L-leucine (EC 3.4.11.23), encoded by 547043.6.peg.131 or 547043.6.peg.718 or 547043.6.peg.718 or 547043.6.peg.952.
- L-alanyl-L-threonine + H2O ⇌ L-alanine + L-threonine in the cytosol. Hydrolysis of L-alanyl-L-threonine (EC 3.4.11.23), encoded by 547043.6.peg.131 or 547043.6.peg.718 or 547043.6.peg.718 or 547043.6.peg.952.
- H2O + L-methionyl-L-alanine ⇌ L-alanine + L-methionine in the cytosol. Hydrolysis of L-methionyl-L-alanine (EC 3.4.11.23), encoded by 547043.6.peg.131 or 547043.6.peg.718 or 547043.6.peg.718 or 547043.6.peg.952.
- Glycyl-L-methionine + H2O ⇌ Glycine + L-methionine in the cytosol. Hydrolysis of Glycyl-L-methionine (EC 3.4.11.23), encoded by 547043.6.peg.131 or 547043.6.peg.718 or 547043.6.peg.718 or 547043.6.peg.952.
- Glycyl-L-asparagine + H2O ⇌ L-asparagine + Glycine in the cytosol. Hydrolysis of Glycyl-L-asparagine (EC 3.4.11.23), encoded by 547043.6.peg.131 or 547043.6.peg.718 or 547043.6.peg.718 or 547043.6.peg.952.
- Glycyl-L-aspartate + H2O ⇌ L-aspartate + Glycine in the cytosol. Hydrolysis of Glycyl-L-aspartate (EC 3.4.11.23), encoded by 547043.6.peg.131 or 547043.6.peg.718 or 547043.6.peg.718 or 547043.6.peg.952.
- Glycyl-L-glutamine + H2O ⇌ L-glutamine + Glycine in the cytosol. Hydrolysis of Glycyl-L-glutamine (EC 3.4.11.23), encoded by 547043.6.peg.131 or 547043.6.peg.718 or 547043.6.peg.718 or 547043.6.peg.952.
- Glycyl-L-glutamate + H2O ⇌ L-glutamate + Glycine in the cytosol. Hydrolysis of Glycyl-L-glutamate (EC 3.4.11.23), encoded by 547043.6.peg.131 or 547043.6.peg.718 or 547043.6.peg.718 or 547043.6.peg.952.
- Glycylleucine + H2O ⇌ Glycine + L-leucine in the cytosol. Hydrolysis of Glycylleucine (EC 3.4.11.2), encoded by 547043.6.peg.131 or 547043.6.peg.718 or 547043.6.peg.718 or 547043.6.peg.952.
- Glycylphenylalanine + H2O ⇌ Glycine + L-phenylalanine in the cytosol. Hydrolysis of Glycylphenylalanine (EC 3.4.11.2), encoded by 547043.6.peg.131 or 547043.6.peg.718 or 547043.6.peg.718 or 547043.6.peg.952.
- Glycylproline + H2O ⇌ Glycine + L-proline in the cytosol. Hydrolysis of Prolylglycine (EC 3.4.13.18), encoded by 547043.6.peg.131 or 547043.6.peg.718 or 547043.6.peg.718 or 547043.6.peg.952.
- Glycyl-L-tyrosine + H2O ⇌ Glycine + L-tyrosine in the cytosol. Hydrolysis of Glycyl-L-tyrosine (EC 3.4.11.23), encoded by 547043.6.peg.131 or 547043.6.peg.718 or 547043.6.peg.718 or 547043.6.peg.952.
- Gly-Cys + H2O → L-cysteine + Glycine in the cytosol. Gly-Cys aminopeptidase, encoded by 547043.6.peg.131 or 547043.6.peg.718 or 547043.6.peg.718 or 547043.6.peg.952.